Cell wall biosynthesis in Haemophilus haemolyticus M21639
Subsystem of AGORA2 Haemophilus haemolyticus M21639, a genome-scale metabolic model of Haemophilus haemolyticus M21639, version 2.01. It holds 45 reactions and 31 genes.
Reactions are grouped by the subsystem they have in other AGORA2 strains.

1. R07384
   CMP + 2 H+ + Plasmenylethanolamine ⇌ 1-Alkenyl-2-acylglycerol + CDP-ethanolamine(1-)  (cytoplasm)
   Genes: GGE_RS11335 or WP_005630348.1

2. Ethanolamine ammonia-lyase, EC 4.3.1.7
   Ethanolamine → Acetaldehyde + Ammonium  (cytoplasm)
   Genes: WP_005643422.1 or GGE_RS10980

3. glucosamine-1-phosphate N-acetyltransferase, EC 2.3.1.157
   Acetyl-CoA + D-Glucosamine 1-phosphate → N-Acetyl-D-glucosamine 1-phosphate + CoA + H+  (cytoplasm)
   Genes: 1028806.3.2268_5_4.peg

4. glutamine synthetase (uaaAgld), EC 6.3.1.2
   ATP + Ammonium + Undecaprenyl-diphospho-N-acetylmuramoyl-(N-acetylglucosamine)-L-alanyl-D-glutamyl-L-lysyl-D-alanyl-D-alanine → ADP + H+ + phosphate + Undecaprenyl-diphospho-N-acetylmuramoyl-(N-acetylglucosamine)-L-alanyl-D-glutaminyl-L-lysyl-D-alanyl-D-alanine  (cytoplasm)
   Genes: GGE_RS00960

5. Hexadecanoyl(palmitoyl)-glycerol-3-phosphate O-acyltransferase
   Glycerol 3-phosphate + fa6coa,Iso-C16:0 CoA Isohexadecanoyl-CoA ⇌ 1-hexadecanoyl-sn-glycerol 3-phosphate + CoA  (cytoplasm)
   Genes: WP_005643119.1 or GGE_RS03890 or (GGE_RS01540 and GGE_RS10255)

6. phosphoglucosamine mutase, EC 5.4.2.10
   D-Glucosamine 1-phosphate ⇌ D-Glucosamine 6-phosphate  (cytoplasm)
   Genes: 1028806.3.1523_3.peg

7. Polyglycerol-phosphate alpha-glucosyltransferase
   Prenol-45n teichoic acid + 45 UDPglucose ⇌ 45 H+ + Prenol-45n teichoic acid-glucose substituted + 45 UDP  (cytoplasm)
   Genes: GGE_RS03175

8. Stearoyl-glycerol-3-phosphate O-acyltransferase
   Glycerol 3-phosphate + Stearoyl-CoA (n-C18:0CoA) → 1-octadecanoyl-sn-glycerol 3-phosphate + CoA  (cytoplasm)
   Genes: WP_005643119.1 or GGE_RS03890 or (GGE_RS01540 and GGE_RS10255)

9. Tetradecanoyl-CoA(myristoyl)-glycerol-3-phosphate O-acyltransferase
   Glycerol 3-phosphate + Tetradecanoyl-CoA (n-C14:0CoA) ⇌ 1-tetradecanoyl-sn-glycerol 3-phosphate + CoA  (cytoplasm)
   Genes: WP_005643119.1 or GGE_RS03890 or (GGE_RS10255 and GGE_RS01540)

10. DTDP-4-Dehydrorhamnose 3, 5-Epimerase, EC 5.1.3.13
   dTDP-4-dehydro-6-deoxy-alpha-D-glucose(2-) → dTDP-4-dehydro-6-deoxy-L-mannose(2-)  (cytoplasm)

11. Myristoyl-lipoteichoic acid synthesis n=24 linked glucose substituted
   Myristoyllipoteichoic acid (n=24), linked, unsubstituted + 24 UDPglucose ⇌ 24 H+ + Myristoyllipoteichoic acid (n=24), linked, glucose substituted + 24 UDP  (cytoplasm)
   Genes: GGE_RS03175

12. Palmitoyl-lipoteichoic acid synthesis n=24 linked glucose substituted
   Palmitoyllipoteichoic acid (n=24), linked, unsubstituted + 24 UDPglucose ⇌ 24 H+ + Palmitoyllipoteichoic acid (n=24), linked, glucose substituted + 24 UDP  (cytoplasm)
   Genes: GGE_RS03175

13. Stearoyl-lipoteichoic acsd synthesis n=24 linked glucose substituted
   Stearoyllipoteichoic acid (n=24), linked, unsubstituted + 24 UDPglucose ⇌ 24 H+ + Stearoyllipoteichoic acid (n=24), linked, glucose substituted + 24 UDP  (cytoplasm)
   Genes: GGE_RS03175

14. Anteisopentadecanoyl-lipoteichoic acid synthesis n=24 linked glucose substituted
   Anteisopentadecanoyllipoteichoic acid (n=24), linked, unsubstituted + 24 UDPglucose ⇌ Anteisopentadecanoyllipoteichoic acid (n=24), linked, glucose substituted + 24 H+ + 24 UDP  (cytoplasm)
   Genes: GGE_RS03175

15. Anteisoheptadecanoyl-lipoteichoic acid synthesis n=24 linked glucose substituted
   Anteisoheptadecanoyllipoteichoic acid (n=24), linked, unsubstituted + 24 UDPglucose ⇌ Anteisoheptadecanoyllipoteichoic acid (n=24), linked, glucose substituted + 24 H+ + 24 UDP  (cytoplasm)
   Genes: GGE_RS03175

16. Isotetradecanoyl-lipoteichoic acid synthesis n=24 linked glucose substituted
   Isotetradecanoyllipoteichoic acid (n=24), linked, unsubstituted + 24 UDPglucose ⇌ 24 H+ + Isotetradecanoyllipoteichoic acid (n=24), linked, glucose substituted + 24 UDP  (cytoplasm)
   Genes: GGE_RS03175

17. Isopentadecanoyl-lipoteichoic acid synthesis n=24 linked glucose substituted
   Isopentadecanoyllipoteichoic acid (n=24), linked, unsubstituted + 24 UDPglucose ⇌ 24 H+ + Isopentadecanoyllipoteichoic acid (n=24), linked, glucose substituted + 24 UDP  (cytoplasm)
   Genes: GGE_RS03175

18. Isohexadecanoyl-lipoteichoic acid synthesis n=24 linked glucose substituted
   Isohexadecanoyllipoteichoic acid (n=24), linked, unsubstituted + 24 UDPglucose ⇌ 24 H+ + Isohexadecanoyllipoteichoic acid (n=24), linked, glucose substituted + 24 UDP  (cytoplasm)
   Genes: GGE_RS03175

19. Isoheptadecanoyl-lipoteichoic acid synthesis n=24 linked glucose substituted
   Isoheptadecanoyllipoteichoic acid (n=24), linked, unsubstituted + 24 UDPglucose ⇌ 24 H+ + Isoheptadecanoyllipoteichoic acid (n=24), linked, glucose substituted + 24 UDP  (cytoplasm)
   Genes: GGE_RS03175

20. myristoyl-lipoteichoic acid synthesis (n=24), linked, N-acetylglucosamine substituted, EC 2.7.8.-
   Myristoyllipoteichoic acid (n=24), linked, unsubstituted + 24 UDP-N-acetyl-alpha-D-glucosamine(2-) ⇌ 24 H+ + Myristoyllipoteichoic acid (n=24), linked, N-acetyl-D-glucosamine + 24 UDP  (cytoplasm)
   Genes: GGE_RS02775

21. palmitoyl-lipoteichoic acid synthesis (n=24), linked, N-acetylglucosamine substituted, EC 2.7.8.-
   Palmitoyllipoteichoic acid (n=24), linked, unsubstituted + 24 UDP-N-acetyl-alpha-D-glucosamine(2-) ⇌ 24 H+ + Palmitoyllipoteichoic acid (n=24), linked, N-acetyl-D-glucosamine + 24 UDP  (cytoplasm)
   Genes: GGE_RS02775

22. stearoyl-lipoteichoic acid synthesis (n=24), linked, N-acetylglucosamine substituted, EC 2.7.8.-
   Stearoyllipoteichoic acid (n=24), linked, unsubstituted + 24 UDP-N-acetyl-alpha-D-glucosamine(2-) ⇌ 24 H+ + Stearoyllipoteichoic acid (n=24), linked, N-acetyl-D-glucosamine + 24 UDP  (cytoplasm)
   Genes: GGE_RS02775

23. anteisopentadecanoyl-lipoteichoic acid synthesis (n=24), linked, N-acetylglucosamine substituted, EC 2.7.8.-
   Anteisopentadecanoyllipoteichoic acid (n=24), linked, unsubstituted + 24 UDP-N-acetyl-alpha-D-glucosamine(2-) ⇌ Anteisopentadecanoyllipoteichoic acid (n=24), linked, N-acetyl-D-glucosamine + 24 H+ + 24 UDP  (cytoplasm)
   Genes: GGE_RS02775

24. anteisoheptadecanoyl-lipoteichoic acid synthesis (n=24), linked, N-acetylglucosamine substituted, EC 2.7.8.-
   Anteisoheptadecanoyllipoteichoic acid (n=24), linked, unsubstituted + 24 UDP-N-acetyl-alpha-D-glucosamine(2-) ⇌ Anteisoheptadecanoyllipoteichoic acid (n=24), linked, N-acetyl-D-glucosamine + 24 H+ + 24 UDP  (cytoplasm)
   Genes: GGE_RS02775

25. isotetradecanoyl-lipoteichoic acid synthesis (n=24), linked, N-acetylglucosamine substituted, EC 2.7.8.-
   Isotetradecanoyllipoteichoic acid (n=24), linked, unsubstituted + 24 UDP-N-acetyl-alpha-D-glucosamine(2-) ⇌ 24 H+ + Isotetradecanoyllipoteichoic acid (n=24), linked, N-acetyl-D-glucosamine + 24 UDP  (cytoplasm)
   Genes: GGE_RS02775

26. isopentadecanoyl-lipoteichoic acid synthesis (n=24), linked, N-acetylglucosamine substituted, EC 2.7.8.-
   Isopentadecanoyllipoteichoic acid (n=24), linked, unsubstituted + 24 UDP-N-acetyl-alpha-D-glucosamine(2-) ⇌ 24 H+ + Isopentadecanoyllipoteichoic acid (n=24), linked, N-acetyl-D-glucosamine + 24 UDP  (cytoplasm)
   Genes: GGE_RS02775

27. isohexadecanoyl-lipoteichoic acid synthesis (n=24), linked, N-acetylglucosamine substituted, EC 2.7.8.-
   Isohexadecanoyllipoteichoic acid (n=24), linked, unsubstituted + 24 UDP-N-acetyl-alpha-D-glucosamine(2-) ⇌ 24 H+ + Isohexadecanoyllipoteichoic acid (n=24), linked, N-acetyl-D-glucosamine + 24 UDP  (cytoplasm)
   Genes: GGE_RS02775

28. isoheptadecanoyl-lipoteichoic acid synthesis (n=24), linked, N-acetylglucosamine substituted, EC 2.7.8.-
   Isoheptadecanoyllipoteichoic acid (n=24), linked, unsubstituted + 24 UDP-N-acetyl-alpha-D-glucosamine(2-) ⇌ 24 H+ + Isoheptadecanoyllipoteichoic acid (n=24), linked, N-acetyl-D-glucosamine + 24 UDP  (cytoplasm)
   Genes: GGE_RS02775

29. UDP-N-acetylenolpyruvoylglucosamine reductase, EC 1.1.1.158
   H+ + NADPH + UDP-N-acetyl-3-O-(1-carboxyvinyl)-D-glucosamine → NADP+ + UDP-N-acetylmuramate  (cytoplasm)
   Genes: WP_005643123.1 or GGE_RS10265

30. UDP-N-acetylmuramoyl-L-alanine synthetase, EC 6.3.2.8
   L-alanine + ATP + UDP-N-acetylmuramate → ADP + H+ + phosphate + UDP-N-acetylmuramoyl-L-alanine  (cytoplasm)
   Genes: GGE_RS11355 or WP_005642061.1 or WP_005641989.1

31. UDP-N-acetylmuramoyl-L-alanyl-D-glutamate synthetase, EC 6.3.2.9
   ATP + D-Glutamate + UDP-N-acetylmuramoyl-L-alanine → ADP + H+ + phosphate + UDP-N-acetylmuramoyl-L-alanyl-D-glutamate  (cytoplasm)
   Genes: GGE_RS11340

32. UDP-N-acetylmuramoyl-L-alanyl-D-glutamate:L-lysine ligase
   ATP + L-lysine + UDP-N-acetylmuramoyl-L-alanyl-D-glutamate ⇌ ADP + H+ + phosphate + UDP-N-acetylmuramoyl-L-alanyl-alpha-D-glutamyl-L-lysine  (cytoplasm)
   Genes: GGE_RS00785 or WP_044232020.1

33. UDP-N-acetylmuramoyl-L-alanyl-D-glutamyl-meso-2,6-diaminopimelate synthetase, EC 6.3.2.13
   meso-2,6-Diaminoheptanedioate + ATP + UDP-N-acetylmuramoyl-L-alanyl-D-glutamate → ADP + H+ + phosphate + UDP-N-acetylmuramoyl-L-alanyl-D-gamma-glutamyl-meso-2,6-diaminopimelate  (cytoplasm)
   Genes: GGE_RS04425 or GGE_RS00320 or GGE_RS11325

34. UDP-N-acetylmuramoyl-L-alanyl-D-glutamyl-meso-2,6-diaminopimeloyl-D-alanyl-D-alanine synthetase, EC 6.3.2.15
   D-Alanyl-D-alanine + ATP + UDP-N-acetylmuramoyl-L-alanyl-D-gamma-glutamyl-meso-2,6-diaminopimelate → ADP + H+ + phosphate + UDP-N-acetylmuramoyl-L-alanyl-D-glutamyl-meso-2,6-diaminopimeloyl-D-alanyl-D-alanine  (cytoplasm)
   Genes: GGE_RS03205

35. phospho-N-acetylmuramoyl-pentapeptide-transferase (meso-2,6-diaminopimelate), EC 2.7.8.13
   Undecaprenyl phosphate + UDP-N-acetylmuramoyl-L-alanyl-D-glutamyl-meso-2,6-diaminopimeloyl-D-alanyl-D-alanine → Undecaprenyl-diphospho-N-acetylmuramoyl-L-alanyl-D-glutamyl-meso-2,6-diaminopimeloyl-D-alanyl-D-alanine + UMP  (cytoplasm)
   Genes: WP_005630348.1 or GGE_RS11335

36. UDP-N-acetylglucosamine-N-acetylmuramyl-(pentapeptide)pyrophosphoryl-undecaprenol N-acetylglucosamine transferase, EC 2.4.1.227
   UDP-N-acetyl-alpha-D-glucosamine(2-) + Undecaprenyl-diphospho-N-acetylmuramoyl-L-alanyl-D-glutamyl-meso-2,6-diaminopimeloyl-D-alanyl-D-alanine → H+ + Undecaprenyl-diphospho-N-acetylmuramoyl-(N-acetylglucosamine)-L-ala-D-glu-meso-2,6-diaminopimeloyl-D-ala-D-ala + UDP  (cytoplasm)
   Genes: GGE_RS11350 or WP_005643565.1

37. glutamine synthetase (uaagmda), EC 6.3.1.2
   ATP + Ammonium + Undecaprenyl-diphospho-N-acetylmuramoyl-(N-acetylglucosamine)-L-ala-D-glu-meso-2,6-diaminopimeloyl-D-ala-D-ala → ADP + H+ + phosphate + Undecaprenyl-diphospho-N-acetylmuramoyl-(N-acetylglucosamine)-L-alanyl-D-glutaminyl-meso-2,6-diaminopimeloyl-D-alanyl-D-alanine  (cytoplasm)
   Genes: GGE_RS00960

38. Peptidoglycan subunit synthesis
   Peptidoglycan polymer (n-1 subunits) + H+ + Undecaprenyl-diphospho-N-acetylmuramoyl-(N-acetylglucosamine)-L-ala-D-glu-meso-2,6-diaminopimeloyl-D-ala-D-ala → Peptidoglycan polymer (n subunits) + CO2 + Undecaprenyl diphosphate  (cytoplasm)
   Genes: GGE_RS04940 or GGE_RS02730

39. undecaprenyl-diphosphatase, EC 3.6.1.27
   H2O + Undecaprenyl diphosphate → H+ + phosphate + Undecaprenyl phosphate  (cytoplasm)

40. UDP-N-acetylglucosamine:undecaprenylphosphate N-acetylglucosamine -1-phosphate transferase, EC 2.7.8.33
   UDP-N-acetyl-alpha-D-glucosamine(2-) + Undecaprenyl phosphate → UMP + Undecaprenyl diphospho N-acetyl-glucosamine  (cytoplasm)
   Genes: GGE_RS02775

41. phospho-N-acetylmuramoyl-pentapeptide-transferase (gamma-glutamate), EC 2.7.8.13
   UDP-N-acetylmuramoyl-L-alanyl-gamma-D-glutamyl-L-lysyl-D-alanyl-D-alanine + Undecaprenyl phosphate → Undecaprenyl-diphospho-N-acetylmuramoyl-L-alanyl-gamma-D-glutamyl-L-lysyl-D-alanyl-D-alanine + UMP  (cytoplasm)
   Genes: GGE_RS11335 or WP_005630348.1

42. UDP-N-acetylglucosamine-N-acetylmuramyl-(pentapeptide)pyrophosphoryl-undecaprenol N-acetylglucosamine transferase, EC 2.4.1.227
   Undecaprenyl-diphospho-N-acetylmuramoyl-L-alanyl-gamma-D-glutamyl-L-lysyl-D-alanyl-D-alanine + UDP-N-acetyl-alpha-D-glucosamine(2-) → H+ + Undecaprenyl-diphospho-N-acetylmuramoyl-(N-acetylglucosamine)-L-alanyl-gamma-D-glutamyl-L-lysyl-D-alanyl-D-alanine + UDP  (cytoplasm)
   Genes: GGE_RS11350 or WP_005643565.1

43. glutamine synthetase (uaaGgla), EC 6.3.1.2
   ATP + Ammonium + Undecaprenyl-diphospho-N-acetylmuramoyl-(N-acetylglucosamine)-L-alanyl-gamma-D-glutamyl-L-lysyl-D-alanyl-D-alanine → ADP + H+ + phosphate + Undecaprenyl-diphospho-N-acetylmuramoyl-(N-acetylglucosamine)-L-alanyl-D-isoglutaminyl-L-lysyl-D-alanyl-D-alanine  (cytoplasm)
   Genes: GGE_RS00960

44. Undecaprenyl diphosphate synthase, EC 2.5.1.31
   Farnesyl diphosphate + 8 Isopentenyl diphosphate → 8 Diphosphate + Undecaprenyl diphosphate  (cytoplasm)
   Genes: GGE_RS02100

45. URFGTT, EC 2.1.1.-
   2-Octaprenyl-6-methoxy-1,4-benzoquinone + S-Adenosyl-L-methionine → 2-Octaprenyl-3-methyl-6-methoxy-1,4-benzoquinone + S-Adenosyl-L-homocysteine + H+  (cytoplasm)
   Genes: 1028806.3.285_13.peg